SRR9275499.asm1 (Gibbons-Lab/2021_microbiome_course_data): Transport, Inner Membrane (part 1 of 2)
Organism: an organism or community that the file does not name
203 reactions and 99 genes.
The model file names no subsystems; reactions are grouped by the subsystem or pathway that their identifiers have in BiGG, VMH, KEGG or MetaCyc, so a group may be only a fragment of its pathway.

- 1,2-Diacyl-sn-glycerol (ditetradecanoyl, n-C14:0) [periplasm] → 1,2-Diacyl-sn-glycerol (ditetradecanoyl, n-C14:0) [cytosol]. 1,2 diacylglycerol transport via flipping (periplasm to cytoplasm, n-C14:0), no gene assigned. MetaNetX MNXR94676.
- 1,2-Diacyl-sn-glycerol (ditetradec-7-enoyl, n-C14:1) [periplasm] → 1,2-Diacyl-sn-glycerol (ditetradec-7-enoyl, n-C14:1) [cytosol]. 1,2 diacylglycerol transport via flipping (periplasm to cytoplasm, n-C14:1), no gene assigned. MetaNetX MNXR94677.
- 1,2-Diacyl-sn-glycerol (dihexadecanoyl, n-C16:0) [periplasm] → 1,2-Diacyl-sn-glycerol (dihexadecanoyl, n-C16:0) [cytosol]. 1,2 diacylglycerol transport via flipping (periplasm to cytoplasm, n-C16:0), no gene assigned. MetaNetX MNXR94678.
- 1,2-Diacyl-sn-glycerol (dihexadec-9-enoyl, n-C16:1) [periplasm] → 1,2-Diacyl-sn-glycerol (dihexadec-9-enoyl, n-C16:1) [cytosol]. 1,2 diacylglycerol transport via flipping (periplasm to cytoplasm, n-C16:1), no gene assigned. MetaNetX MNXR94679.
- 1,2-Diacyl-sn-glycerol (dioctadecanoyl, n-C18:0) [periplasm] → 1,2-Diacyl-sn-glycerol (dioctadecanoyl, n-C18:0) [cytosol]. 1,2 diacylglycerol transport via flipping (periplasm to cytoplasm, n-C18:0), no gene assigned. MetaNetX MNXR94680.
- 1,2-Diacyl-sn-glycerol (dioctadec-11-enoyl, n-C18:1) [periplasm] → 1,2-Diacyl-sn-glycerol (dioctadec-11-enoyl, n-C18:1) [cytosol]. 1,2 diacylglycerol transport via flipping (periplasm to cytoplasm, n-C18:1), no gene assigned. MetaNetX MNXR94681.
- 2,5-diketo-D-gluconate [periplasm] + H+ [periplasm] → 2,5-diketo-D-gluconate [cytosol] + H+ [cytosol]. 2 5 diketo D gluconate transport via proton symport  reversible  periplasm, no gene assigned.
- 2-Acyl-sn-glycero-3-phosphoethanolamine (n-C12:0) [periplasm] → 2-Acyl-sn-glycero-3-phosphoethanolamine (n-C12:0) [cytosol]. 2-Acyl-sn-glycero-3-phosphoethanolamine (n-C12:0) transporter via facilitated diffusion (periplasm), no gene assigned. MetaNetX MNXR94750.
- 2-Acyl-sn-glycero-3-phosphoethanolamine (n-C14:0) [periplasm] → 2-Acyl-sn-glycero-3-phosphoethanolamine (n-C14:0) [cytosol]. 2-Acyl-sn-glycero-3-phosphoethanolamine (n-C14:0) transporter via facilitated diffusion (periplasm), no gene assigned. MetaNetX MNXR94751.
- 2-Acyl-sn-glycero-3-phosphoethanolamine (n-C14:1) [periplasm] → 2-Acyl-sn-glycero-3-phosphoethanolamine (n-C14:1) [cytosol]. 2-Acyl-sn-glycero-3-phosphoethanolamine (n-C14:1) transporter via facilitated diffusion (periplasm), no gene assigned. MetaNetX MNXR94752.
- 2-Acyl-sn-glycero-3-phosphoethanolamine (n-C16:0) [periplasm] → 2-Acyl-sn-glycero-3-phosphoethanolamine (n-C16:0) [cytosol]. 2-Acyl-sn-glycero-3-phosphoethanolamine (n-C16:0) transporter via facilitated diffusion (periplasm), no gene assigned. MetaNetX MNXR94753.
- 2-Acyl-sn-glycero-3-phosphoethanolamine (n-C16:1) [periplasm] → 2-Acyl-sn-glycero-3-phosphoethanolamine (n-C16:1) [cytosol]. 2-Acyl-sn-glycero-3-phosphoethanolamine (n-C16:1) transporter via facilitated diffusion (periplasm), no gene assigned. MetaNetX MNXR94754.
- 2-Acyl-sn-glycero-3-phosphoethanolamine (n-C18:0) [periplasm] → 2-Acyl-sn-glycero-3-phosphoethanolamine (n-C18:0) [cytosol]. 2-Acyl-sn-glycero-3-phosphoethanolamine (n-C18:0) transporter via facilitated diffusion (periplasm), no gene assigned. MetaNetX MNXR94755.
- 2-Acyl-sn-glycero-3-phosphoethanolamine (n-C18:1) [periplasm] → 2-Acyl-sn-glycero-3-phosphoethanolamine (n-C18:1) [cytosol]. 2-Acyl-sn-glycero-3-phosphoethanolamine (n-C18:1) transporter via facilitated diffusion (periplasm), no gene assigned. MetaNetX MNXR94756.
- 2-Acyl-sn-glycero-3-phosphoglycerol (n-C12:0) [periplasm] → 2-Acyl-sn-glycero-3-phosphoglycerol (n-C12:0) [cytosol]. 2-Acyl-sn-glycero-3-phosphoglycerol (n-C12:0) transporter via facilitated diffusion (periplasm), no gene assigned. MetaNetX MNXR94764.
- 2-Acyl-sn-glycero-3-phosphoglycerol (n-C14:0) [periplasm] → 2-Acyl-sn-glycero-3-phosphoglycerol (n-C14:0) [cytosol]. 2-Acyl-sn-glycero-3-phosphoglycerol (n-C14:0) transporter via facilitated diffusion (periplasm), no gene assigned. MetaNetX MNXR94765.
- 2-Acyl-sn-glycero-3-phosphoglycerol (n-C14:1) [periplasm] → 2-Acyl-sn-glycero-3-phosphoglycerol (n-C14:1) [cytosol]. 2-Acyl-sn-glycero-3-phosphoglycerol (n-C14:1) transporter via facilitated diffusion (periplasm), no gene assigned. MetaNetX MNXR94766.
- 2-Acyl-sn-glycero-3-phosphoglycerol (n-C16:0) [periplasm] → 2-Acyl-sn-glycero-3-phosphoglycerol (n-C16:0) [cytosol]. 2-Acyl-sn-glycero-3-phosphoglycerol (n-C16:0) transporter via facilitated diffusion (periplasm), no gene assigned. MetaNetX MNXR94767.
- 2-Acyl-sn-glycero-3-phosphoglycerol (n-C16:1) [periplasm] → 2-Acyl-sn-glycero-3-phosphoglycerol (n-C16:1) [cytosol]. 2-Acyl-sn-glycero-3-phosphoglycerol (n-C16:1) transporter via facilitated diffusion (periplasm), no gene assigned. MetaNetX MNXR94768.
- 2-Acyl-sn-glycero-3-phosphoglycerol (n-C18:0) [periplasm] → 2-Acyl-sn-glycero-3-phosphoglycerol (n-C18:0) [cytosol]. 2-Acyl-sn-glycero-3-phosphoglycerol (n-C18:0) transporter via facilitated diffusion (periplasm), no gene assigned. MetaNetX MNXR94769.
- 2-Acyl-sn-glycero-3-phosphoglycerol (n-C18:1) [periplasm] → 2-Acyl-sn-glycero-3-phosphoglycerol (n-C18:1) [cytosol]. 2-Acyl-sn-glycero-3-phosphoglycerol (n-C18:1) transporter via facilitated diffusion (periplasm), no gene assigned. MetaNetX MNXR94770.
- 2-Dehydro-D-gluconate [periplasm] + H+ [periplasm] → 2-Dehydro-D-gluconate [cytosol] + H+ [cytosol]. 2 ketogluconate transporter, no gene assigned. MetaNetX MNXR94790.
- 3-Oxoadipate [periplasm] + H+ [periplasm] → 3-Oxoadipate [cytosol] + H+ [cytosol]. 3OXOADPt LPAREN pp RPAREN, encoded by k141_98_117. MetaNetX MNXR94969.
- 4-Aminobutanoate [periplasm] + H+ [periplasm] → 4-Aminobutanoate [cytosol] + H+ [cytosol]. 4-aminobutyrate transport in via proton symport (periplasm), encoded by k141_4_19. Rhea 28915, 28916; MetaNetX MNXR94994.
- N-Acetyl-D-glucosamine [periplasm] + Phosphoenolpyruvate [cytosol] → N-Acetyl-D-glucosamine 6-phosphate [cytosol] + Pyruvate [cytosol]. N-Acetyl-D-glucosamine transport via PEP:Pyr PTS  (periplasm), encoded by k141_41_132 or k141_44_3 or (k141_41_132 and k141_44_3). MetaNetX MNXR95253.
- Adenine [periplasm] + H+ [periplasm] → Adenine [cytosol] + H+ [cytosol]. Adenine transport via proton symport (reversible) (periplasm), encoded by k141_66_189 or k141_87_9. Rhea 28719, 28720; MetaNetX MNXR95446.
- 2-Aminoethylphosphonate [periplasm] + ATP [cytosol] + H2O [cytosol] → 2-Aminoethylphosphonate [cytosol] + ADP [cytosol] + H+ [cytosol] + Phosphate [cytosol]. AEP transport via ABC system periplasm, encoded by k141_41_57 or k141_66_165. Rhea 32775, 32776; MetaNetX MNXR95498.
- 2-Oxoglutarate [periplasm] + H+ [periplasm] → 2-Oxoglutarate [cytosol] + H+ [cytosol]. 2-oxoglutarate reversible transport via symport (periplasm), encoded by k141_98_117. Rhea 29011, 29012; MetaNetX MNXR95661.
- D-Alanyl-D-alanine [periplasm] + ATP [cytosol] + H2O [cytosol] → ADP [cytosol] + D-Alanyl-D-alanine [cytosol] + H+ [cytosol] + Phosphate [cytosol]. D-alanyl-D-alanine (DalaDala) transport via ABC system (periplasm), encoded by (k141_97_184 and k141_97_185) or (k141_60_52 and k141_60_93 and k141_97_183) or (k141_60_93 and k141_97_184 and k141_97_185) or (k141_60_51 and k141_60_52 and k141_60_91 and k141_60_93) or (k141_60_51 and k141_60_52 and k141_60_93 and k141_97_184) or (k141_60_52 and k141_60_93 and k141_97_183 and k141_97_187). MetaNetX MNXR95677.
- L-Alanine [periplasm] + ATP [cytosol] + H2O [cytosol] → ADP [cytosol] + L-Alanine [cytosol] + H+ [cytosol] + Phosphate [cytosol]. L-alanine transport via ABC system (periplasm), encoded by k141_98_229 and k141_98_230 and k141_98_231 and k141_98_232. MetaNetX MNXR95703.
- L-Alanine [periplasm] + H+ [periplasm] → L-Alanine [cytosol] + H+ [cytosol]. L-alanine transport in via proton symport (periplasm), encoded by k141_94_94. Rhea 29443, 29444; MetaNetX MNXR95704.
- Arbutin [periplasm] + Phosphoenolpyruvate [cytosol] → Arbutin 6-phosphate [cytosol] + Pyruvate [cytosol]. Arbutin transport via PEP:Pyr PTS (periplasm), encoded by k141_41_132 or (k141_41_132 and k141_44_3). Rhea 34943, 34944; MetaNetX MNXR95932.
- L-Arginine [periplasm] + ATP [cytosol] + H2O [cytosol] → ADP [cytosol] + L-Arginine [cytosol] + H+ [cytosol] + Phosphate [cytosol]. L-arginine transport via ABC system (periplasm) (EC 3.6.3.21), encoded by k141_97_144 or (k141_59_8 and k141_97_144) or (k141_59_8 and k141_98_56) or (k141_59_8 and k141_59_9 and k141_97_144) or (k141_59_9 and k141_97_96 and k141_98_56) or (k141_97_96 and k141_98_107 and k141_98_56) or (k141_98_108 and k141_98_110 and k141_98_55). Rhea 29879, 29880; MetaNetX MNXR95952.
- L-Arginine [periplasm] + H+ [periplasm] → L-Arginine [cytosol] + H+ [cytosol]. L lysine transport in via proton symport  periplasm, encoded by k141_67_23.
- L-Asparagine [periplasm] + H+ [periplasm] → L-Asparagine [cytosol] + H+ [cytosol]. L-asparagine reversible transport via proton symport (periplasm), encoded by k141_67_23. MetaNetX MNXR96066.
- Arsenite [cytosol] + Sodium [periplasm] → Arsenite [periplasm] + Sodium [cytosol]. Arsenite transporter via sodium antiport (periplasm), encoded by k141_54_69. MetaNetX MNXR96071.
- L-Aspartate [periplasm] + ATP [cytosol] + H2O [cytosol] → ADP [cytosol] + L-Aspartate [cytosol] + H+ [cytosol] + Phosphate [cytosol]. L-aspartate transport via ABC system (periplasm) (EC 3.6.3.21), encoded by (k141_97_144 and k141_98_110) or (k141_98_108 and k141_98_110) or (k141_97_144 and k141_98_108 and k141_98_110) or (k141_98_108 and k141_98_110 and k141_98_55). Rhea 29039, 29040; MetaNetX MNXR96103.
- L-Aspartate [periplasm] ⇌ L-Aspartate [cytosol]. L-aspartate uptake via facillitated diffusion, no gene assigned.
- Beta-Alanine [periplasm] + H+ [periplasm] → Beta-Alanine [cytosol] + H+ [cytosol]. Beta-alanine transport in via proton symport (periplasm), encoded by k141_4_19 or k141_94_94. Rhea 29459, 29460; MetaNetX MNXR96212.
- ATP [cytosol] + H2O [cytosol] + Bicarbonate [periplasm] → ADP [cytosol] + H+ [cytosol] + Bicarbonate [cytosol] + Phosphate [cytosol]. Bicarbonate transport via ABC system (periplasm), encoded by k141_66_184. MetaNetX MNXR96227.
- Benzyl alcohol [periplasm] + H+ [periplasm] → Benzyl alcohol [cytosol] + H+ [cytosol]. Benzyl alcohol transport in via proton symport (periplasm), no gene assigned. MetaNetX MNXR96360.
- ATP [cytosol] + Calcium [periplasm] + H2O [cytosol] → ADP [cytosol] + Calcium [cytosol] + H+ [cytosol] + Phosphate [cytosol]. Calcium transport via ABC system (periplasm) (EC 3.6.3.8), encoded by k141_60_45 or k141_65_40. Rhea 18105, 18106; MetaNetX MNXR96434.
- 1,5-Diaminopentane [cytosol] + H+ [periplasm] + L-Lysine [periplasm] → 1,5-Diaminopentane [periplasm] + H+ [cytosol] + L-Lysine [cytosol]. Lysine/Cadaverine antiporter (periplasm), no gene assigned. MetaNetX MNXR96445.
- Cellobiose [extracellular space] + Phosphoenolpyruvate [cytosol] → 6-Phospho-beta-D-glucosyl-(1,4)-D-glucose [cytosol] + Pyruvate [cytosol]. Cellobiose transport via PEPPyr PTS, encoded by k141_41_132 or (k141_41_132 and k141_44_3). MetaNetX MNXR96586.
- ATP [cytosol] + Cys Gly [periplasm] + H2O [cytosol] → ADP [cytosol] + Cys Gly [cytosol] + H+ [cytosol] + Phosphate [cytosol]. L-Cysteinylglycine (Cys-Gly) transport via ABC system (periplasm), encoded by (k141_60_52 and k141_60_93 and k141_97_183) or (k141_60_51 and k141_60_52 and k141_60_91 and k141_60_93) or (k141_60_51 and k141_60_52 and k141_60_93 and k141_97_184) or (k141_60_52 and k141_60_93 and k141_97_183 and k141_97_187). MetaNetX MNXR96656.
- N,N'-diacetylchitobiose [periplasm] + Phosphoenolpyruvate [cytosol] → Diacetylchitobiose-6-phosphate [cytosol] + Pyruvate [cytosol]. Chitobiose transport via PEP:Pyr PTS (periplasm), encoded by k141_41_132. MetaNetX MNXR138170.
- Citrate [periplasm] + H+ [periplasm] → Citrate [cytosol] + H+ [cytosol]. Citrate proton symport periplasm, encoded by k141_76_21 or k141_98_117. Rhea 32123, 32124; MetaNetX MNXR96746.
- Chloramphenicol [periplasm] → Chloramphenicol [cytosol]. Chloramphenicol transport via diffusion  periplasm to cytosol, no gene assigned.
- CO2 [periplasm] ⇌ CO2 [cytosol]. CO2 transporter via diffusion (periplasm), spontaneous (no gene). MetaNetX MNXR96810.
- Creatine cytosol [periplasm] + H+ [periplasm] → Creatine cytosol [cytosol] + H+ [cytosol]. Creatine transport via proton symport  reversible  periplasm, encoded by k141_98_117.
- ATP [cytosol] + L-Carnitine [periplasm] + H2O [cytosol] → ADP [cytosol] + L-Carnitine [cytosol] + H+ [cytosol] + Phosphate [cytosol]. L-carnitine transport via ABC system (periplasm), encoded by k141_8_8. Rhea 38719, 38720; MetaNetX MNXR96905.
- L-Carnitine [periplasm] + H+ [periplasm] → L-Carnitine [cytosol] + H+ [cytosol]. L-carnitine outward transport (H+ antiport), encoded by k141_98_117. MetaNetX MNXR96907.
- Creatinine [periplasm] + H+ [periplasm] → Creatinine [cytosol] + H+ [cytosol]. Cretinine transport via proton symport  reversible  periplasm, no gene assigned.
- ATP [cytosol] + Crotonobetaine [periplasm] + H2O [cytosol] → ADP [cytosol] + Crotonobetaine [cytosol] + H+ [cytosol] + Phosphate [cytosol]. Crotonobetaine transport via ABC system (periplasm), encoded by k141_8_8. MetaNetX MNXR96938.
- Crotonobetaine [periplasm] + H+ [periplasm] ⇌ Crotonobetaine [cytosol] + H+ [cytosol]. Cronobetaine outward transport (H+ antiport), encoded by k141_98_117. MetaNetX MNXR96939.
- ATP [cytosol] + Copper [periplasm] + H2O [cytosol] → ADP [cytosol] + Copper [cytosol] + H+ [cytosol] + Phosphate [cytosol]. Copper transport via ABC system (periplasm) (EC 3.6.3.4), encoded by k141_41_130 or (k141_97_22 and k141_97_23). Rhea 10376, 10377; MetaNetX MNXR96952.
- Carbon monoxide [periplasm] ⇌ Carbon monoxide [cytosol]. Co transport via diffusion (periplasm to cytosol), spontaneous (no gene). MetaNetX MNXR96863.
- D-Alanine [periplasm] + ATP [cytosol] + H2O [cytosol] → ADP [cytosol] + D-Alanine [cytosol] + H+ [cytosol] + Phosphate [cytosol]. D-alanine transport via ABC peptide transporter, encoded by k141_98_229 and k141_98_230 and k141_98_231 and k141_98_232.
- D-Alanine [periplasm] + H+ [periplasm] → D-Alanine [cytosol] + H+ [cytosol]. D-alanine transport in via proton symport (periplasm), encoded by k141_94_94. Rhea 28903, 28904; MetaNetX MNXR97135.
- H+ [periplasm] + D-Serine [periplasm] → H+ [cytosol] + D-Serine [cytosol]. D-serine transport in via proton symport (periplasm), encoded by k141_94_94. MetaNetX MNXR97798.
- 1-deoxy-D-xylulose [periplasm] + H+ [periplasm] → 1-deoxy-D-xylulose [cytosol] + H+ [cytosol]. 1-deoxy-d-xyluose transport, no gene assigned. MetaNetX MNXR97834.
- Ethanolamine [periplasm] + H+ [periplasm] → Ethanolamine [cytosol] + H+ [cytosol]. Ethanolamine transport in via proton symport, encoded by k141_97_176. MetaNetX MNXR97975.
- Formaldehyde [periplasm] ⇌ Formaldehyde [cytosol]. Formaldehyde transport via diffusion (periplasm), spontaneous (no gene). MetaNetX MNXR99238.
- ATP [cytosol] + Enterochelin [cytosol] + H2O [cytosol] → ADP [cytosol] + Enterochelin [periplasm] + H+ [cytosol] + Phosphate [cytosol]. Enterochelin transport2 via ABC system periplasm, encoded by k141_94_74. MetaNetX MNXR99542.
- D-Fructose [periplasm] + Phosphoenolpyruvate [cytosol] → D-Fructose 6-phosphate [cytosol] + Pyruvate [cytosol]. Fructose transport via PEP:Pyr PTS (f6p generating) (periplasm), encoded by k141_41_132. MetaNetX MNXR99662.
- D-Fructose [periplasm] + Phosphoenolpyruvate [cytosol] → D-Fructose 1-phosphate [cytosol] + Pyruvate [cytosol]. D-fructose transport via PEP:Pyr PTS (periplasm), encoded by k141_41_132. MetaNetX MNXR99661.
- ATP [cytosol] + Sn-Glycero-3-phosphocholine [periplasm] + H2O [cytosol] → ADP [cytosol] + Sn-Glycero-3-phosphocholine [cytosol] + H+ [cytosol] + Phosphate [cytosol]. Sn-glycerol-3-phosphocholine transport via ABC system (periplasm), encoded by (k141_44_10 and k141_65_2 and k141_65_30) or (k141_65_30 and k141_65_50 and k141_97_196). MetaNetX MNXR99873.
- ATP [cytosol] + Sn-Glycero-3-phosphoethanolamine [periplasm] + H2O [cytosol] → ADP [cytosol] + Sn-Glycero-3-phosphoethanolamine [cytosol] + H+ [cytosol] + Phosphate [cytosol]. Sn-glycerol-3-phosphoethanolamine transport via ABC system (periplasm), encoded by (k141_44_10 and k141_65_2 and k141_65_30) or (k141_65_30 and k141_65_50 and k141_97_196). MetaNetX MNXR99883.
- ATP [cytosol] + Glycerophosphoglycerol [periplasm] + H2O [cytosol] → ADP [cytosol] + Glycerophosphoglycerol [cytosol] + H+ [cytosol] + Phosphate [cytosol]. Sn-glycerol-3-phosphoglycerol transport via ABC system (periplasm), encoded by (k141_44_10 and k141_65_2 and k141_65_30) or (k141_65_30 and k141_65_50 and k141_97_196). MetaNetX MNXR99885.
- ATP [cytosol] + Sn-Glycero-3-phospho-1-inositol [periplasm] + H2O [cytosol] → ADP [cytosol] + Sn-Glycero-3-phospho-1-inositol [cytosol] + H+ [cytosol] + Phosphate [cytosol]. Sn-glycerol-3-phosphoethanolamine transport via ABC system (periplasm), encoded by (k141_44_10 and k141_65_2 and k141_65_30) or (k141_65_30 and k141_65_50 and k141_97_196). MetaNetX MNXR99887.
- ATP [cytosol] + Glycerophosphoserine [periplasm] + H2O [cytosol] → ADP [cytosol] + Glycerophosphoserine [cytosol] + H+ [cytosol] + Phosphate [cytosol]. Sn-glycerol-3-phosphoserine transport via ABC system (periplasm), encoded by (k141_44_10 and k141_65_2 and k141_65_30) or (k141_65_30 and k141_65_50 and k141_97_196). MetaNetX MNXR99892.
- ATP [cytosol] + D-Galactose [periplasm] + H2O [cytosol] → ADP [cytosol] + D-Galactose [cytosol] + H+ [cytosol] + Phosphate [cytosol]. D-galactose transport via ABC system (periplasm) (EC 3.6.3.17), encoded by (k141_66_199 and k141_98_95) or (k141_98_261 and k141_98_262) or (k141_98_262 and k141_98_95) or (k141_98_94 and k141_98_95 and k141_98_97) or (k141_98_94 and k141_98_95 and k141_98_96 and k141_98_97). MetaNetX MNXR100023.
- D-Galactose [periplasm] + H+ [periplasm] → D-Galactose [cytosol] + H+ [cytosol]. D-galactose transport in via proton symport (periplasm), encoded by k141_44_2. Rhea 29019, 29020; MetaNetX MNXR100026.
- ATP [cytosol] + D-Glucose [periplasm] + H2O [cytosol] → ADP [cytosol] + D-Glucose [cytosol] + H+ [cytosol] + Phosphate [cytosol]. D-glucose transport via ABC system (periplasm) (EC 3.6.3.17), encoded by (k141_65_30 and k141_91_60) or (k141_66_199 and k141_98_95) or (k141_98_261 and k141_98_262) or (k141_98_262 and k141_98_95). MetaNetX MNXR100236.
- D-Glucose [periplasm] + Phosphoenolpyruvate [cytosol] → D-Glucose 6-phosphate [cytosol] + Pyruvate [cytosol]. D-glucose transport via PEP:Pyr PTS (periplasm), encoded by k141_41_132. MetaNetX MNXR100237.
- D-Glucose [periplasm] + H+ [periplasm] → D-Glucose [cytosol] + H+ [cytosol]. D-glucose transport in via proton symport (periplasm), encoded by k141_44_2. MetaNetX MNXR100238.
- ATP [cytosol] + L-Glutamine [periplasm] + H2O [cytosol] → ADP [cytosol] + L-Glutamine [cytosol] + H+ [cytosol] + Phosphate [cytosol]. L-glutamine transport via ABC system (periplasm) (EC 3.6.3.21), encoded by (k141_59_8 and k141_98_56) or (k141_97_143 and k141_98_110) or (k141_97_143 and k141_98_110 and k141_98_55). Rhea 29895, 29896; MetaNetX MNXR100258.
- Glutarate [periplasm] + H+ [periplasm] → Glutarate [cytosol] + H+ [cytosol]. Glutarate reversible transport via symport  periplasm, encoded by k141_98_117.
- ATP [cytosol] + L-Glutamate [periplasm] + H2O [cytosol] → ADP [cytosol] + L-Glutamate [cytosol] + H+ [cytosol] + Phosphate [cytosol]. L-glutamate transport via ABC system (periplasm) (EC 3.6.3.21), encoded by (k141_97_144 and k141_98_110) or (k141_98_108 and k141_98_110) or (k141_97_144 and k141_98_108 and k141_98_110) or (k141_98_108 and k141_98_110 and k141_98_55). Rhea 29035, 29036; MetaNetX MNXR100299.
- D-Glyceraldehyde [periplasm] ⇌ D-Glyceraldehyde [cytosol]. Glyceraldehyde facilitated diffusion (periplasm), encoded by k141_41_131. MetaNetX MNXR100311.
- ATP [cytosol] + Glycerol 3-phosphate [periplasm] + H2O [cytosol] → ADP [cytosol] + Glycerol 3-phosphate [cytosol] + H+ [cytosol] + Phosphate [cytosol]. Sn-Glycerol 3-phosphate transport via ABC system (periplasm) (EC 3.6.3.20), encoded by (k141_44_10 and k141_65_2 and k141_65_30) or (k141_65_30 and k141_65_50 and k141_97_196). Rhea 21668, 21669; MetaNetX MNXR100320.
- Glycerol [cytosol] ⇌ Glycerol [periplasm]. Glycerol transport via channel (periplasm), encoded by k141_41_131 (can also be spontaneous). Rhea 29675, 29676; MetaNetX MNXR100343.
- Guanine [periplasm] + H+ [periplasm] → Guanine [cytosol] + H+ [cytosol]. Guanine transport in via proton symport (periplasm), encoded by k141_66_189 or k141_87_9. MetaNetX MNXR100466.
- Guanine [periplasm] ⇌ Guanine [cytosol]. Guanine transport via diffusion (periplasm), encoded by k141_76_38 or k141_87_9. MetaNetX MNXR100465.
- H2O [periplasm] ⇌ H2O [cytosol]. H2O transport via diffusion (periplasm), encoded by k141_41_131 or k141_52_7 (can also be spontaneous). Rhea 29667, 29668; MetaNetX MNXR98641.
- Mercury charged 2 [periplasm] → Mercury charged 2 [cytosol]. Mercury  Hg2  transport via diffusion  periplasm to cytoplasm, no gene assigned.
- ATP [cytosol] + H2O [cytosol] + L-Histidine [periplasm] → ADP [cytosol] + H+ [cytosol] + L-Histidine [cytosol] + Phosphate [cytosol]. L-histidine transport via ABC system (periplasm) (EC 3.6.3.21), encoded by k141_97_144 or (k141_59_8 and k141_97_144) or (k141_59_8 and k141_97_144 and k141_98_109) or (k141_98_108 and k141_98_110 and k141_98_55) or (k141_98_229 and k141_98_230 and k141_98_231 and k141_98_232). Rhea 29891, 29892; MetaNetX MNXR100644.
- H+ [periplasm] + L-Histidine [periplasm] → H+ [cytosol] + L-Histidine [cytosol]. L-histidine reversible transport via proton symport (periplasm), encoded by k141_94_98. Rhea 37047, 37048; MetaNetX MNXR100645.
- H+ [periplasm] + L-Homoserine [cytosol] → H+ [cytosol] + L-Homoserine [periplasm]. L-homoserineserine efflux via proton symport, encoded by k141_87_30. Rhea 29003, 29004; MetaNetX MNXR100676.
- H+ [periplasm] + Hypoxanthine [periplasm] → H+ [cytosol] + Hypoxanthine [cytosol]. Hypoxanthine transport in via proton symport (periplasm), encoded by k141_87_9. MetaNetX MNXR100748.
- Hypoxanthine [periplasm] ⇌ Hypoxanthine [cytosol]. Hypoxanthine transport (periplasm), encoded by k141_87_9. MetaNetX MNXR100749.
- H+ [periplasm] + Isocitrate [periplasm] → H+ [cytosol] + Isocitrate [cytosol]. Isocitrate transport in via proton symport, encoded by k141_76_21. MetaNetX MNXR100787.
- ATP [cytosol] + H2O [cytosol] + L-Lysine [periplasm] → ADP [cytosol] + H+ [cytosol] + L-Lysine [cytosol] + Phosphate [cytosol]. L-lysine transport via ABC system (periplasm) (EC 3.6.3.21), encoded by k141_97_144 or (k141_59_8 and k141_97_144) or (k141_59_8 and k141_98_56) or (k141_98_110 and k141_98_56) or (k141_59_8 and k141_59_9 and k141_97_144) or (k141_59_8 and k141_98_107 and k141_98_53 and k141_98_56). Rhea 29887, 29888; MetaNetX MNXR101265.
- H+ [periplasm] + L-Lysine [periplasm] → H+ [cytosol] + L-Lysine [cytosol]. L-lysine transport in via proton symport (periplasm), encoded by k141_67_23. Rhea 28911, 28912; MetaNetX MNXR101266.
- ATP [cytosol] + H2O [cytosol] + Maltohexaose [periplasm] → ADP [cytosol] + H+ [cytosol] + Maltohexaose [cytosol] + Phosphate [cytosol]. Maltohexaose transport via ABC system (periplasm), encoded by (k141_65_30 and k141_65_59 and k141_8_8) or (k141_65_30 and k141_65_59 and k141_98_247). MetaNetX MNXR101353.
- ATP [cytosol] + H2O [cytosol] + Maltose [periplasm] → ADP [cytosol] + H+ [cytosol] + Maltose [cytosol] + Phosphate [cytosol]. Maltose transport via ABC system (periplasm) (EC 3.6.3.19), encoded by (k141_65_30 and k141_65_59 and k141_8_8) or (k141_65_30 and k141_65_59 and k141_98_247). Rhea 22132, 22133; MetaNetX MNXR101362.
- Maltose [periplasm] + Phosphoenolpyruvate [cytosol] → Maltose 6'-phosphate [cytosol] + Pyruvate [cytosol]. Maltose transport via PEP:Pyr PTS (periplasm), encoded by k141_41_132. MetaNetX MNXR101363.
- D-Mannose [periplasm] + Phosphoenolpyruvate [cytosol] → D-Mannose 6-phosphate [cytosol] + Pyruvate [cytosol]. D-mannose transport via PEP:Pyr PTS (periplasm), encoded by k141_41_132. MetaNetX MNXR101401.
- H+ [periplasm] + Melibiose [periplasm] → H+ [cytosol] + Melibiose [cytosol]. Melibiose transport in via symport (periplasm), encoded by k141_89_7 or k141_98_26. MetaNetX MNXR138587.
- ATP [cytosol] + H2O [cytosol] + D-Methionine [periplasm] → ADP [cytosol] + H+ [cytosol] + D-Methionine [cytosol] + Phosphate [cytosol]. D-methionine transport via ABC system (periplasm), encoded by (k141_54_62 and k141_54_63) or (k141_54_63 and k141_54_64). Rhea 29767, 29768; MetaNetX MNXR101472.
- H+ [periplasm] + S-Methyl-L-methionine [periplasm] → H+ [cytosol] + S-Methyl-L-methionine [cytosol]. S-methylmethionine permease (periplasm), encoded by k141_67_23. MetaNetX MNXR101658.
- Potassium [cytosol] + Ammonium [periplasm] → Potassium [periplasm] + Ammonium [cytosol]. Ammonium transport out via K+ antiport (periplasm), encoded by k141_91_48. MetaNetX MNXR101952.
- ATP [cytosol] + H2O [cytosol] + Nitrate [periplasm] → ADP [cytosol] + H+ [cytosol] + Nitrate [cytosol] + Phosphate [cytosol]. Nitrate transport via ABC system (periplasm) (EC 3.6.3.26), encoded by k141_41_15. Rhea 13181, 13182; MetaNetX MNXR101991.
- ATP [cytosol] + H2O [cytosol] + Ornithine [periplasm] → ADP [cytosol] + H+ [cytosol] + Ornithine [cytosol] + Phosphate [cytosol]. Ornithine transport via ABC system (periplasm) (EC 3.6.3.21), encoded by k141_97_144 or (k141_59_8 and k141_97_144) or (k141_59_8 and k141_59_9 and k141_97_144) or (k141_59_8 and k141_98_107 and k141_98_53 and k141_98_56). Rhea 29883, 29884; MetaNetX MNXR102222.